TRUNC_070 (petemeng/metagenomics-best-practices): L-leucine biosynthesis
Organism: an organism or community that the file does not name
11 reactions and 4 genes.

- NAD + D-erythro-3-Methylmalate -> CO2 + NADH + 2-Oxobutyrate in the cytosol. (2R,3S)-3-methylmalate:NAD+ oxidoreductase (EC 1.1.1.85), encoded by TRUNC_070__k141_21507_22.
- 2-Oxoglutarate + L-Leucine <-> L-Glutamate + 4MOP in the cytosol. L-Leucine:2-oxoglutarate aminotransferase (EC 2.6.1.42), no gene assigned.
- 2-Oxoglutarate + L-Valine <-> L-Glutamate + 3-Methyl-2-oxobutanoate in the cytosol. L-Valine:2-oxoglutarate aminotransferase (EC 2.6.1.42), no gene assigned.
- 2-Oxoglutarate + L-Isoleucine <-> L-Glutamate + 3MOP in the cytosol. L-Isoleucine:2-oxoglutarate aminotransferase (EC 2.6.1.42), no gene assigned.
- H2O + Acetyl-CoA + 3-Methyl-2-oxobutanoate -> H+ + CoA + 2-Isopropylmalate in the cytosol. acetyl-CoA:3-methyl-2-oxobutanoate C-acetyltransferase (thioester-hydrolysing, carboxymethyl-forming) (EC 2.3.3.13), encoded by TRUNC_070__k141_10972_25.
- 2-Isopropylmalate <-> H2O + 2-Isopropylmaleate in the cytosol. 2-Isopropylmalate hydro-lyase (EC 4.2.1.33), encoded by TRUNC_070__k141_21507_23 and TRUNC_070__k141_21507_25.
- 3-Isopropylmalate <-> H2O + 2-Isopropylmaleate in the cytosol. 3-Isopropylmalate hydro-lyase (EC 4.2.1.33), encoded by TRUNC_070__k141_21507_23 and TRUNC_070__k141_21507_25.
- 2-Isopropylmalate <-> 3-Isopropylmalate in the cytosol. 3-isopropylmalate dehydratase (EC 4.2.1.33), encoded by TRUNC_070__k141_21507_23 and TRUNC_070__k141_21507_25.
- NAD + 3-Isopropylmalate <-> H+ + NADH + 2-isopropyl-3-oxosuccinate in the cytosol. 3-Isopropylmalate:NAD+ oxidoreductase (EC 1.1.1.85), encoded by TRUNC_070__k141_21507_22.
- H+ + 2-isopropyl-3-oxosuccinate -> CO2 + 4MOP in the cytosol. 2-Oxo-4-methyl-3-carboxypentanoate decarboxylation (EC 1.1.1.85), no gene assigned.
- NAD + 3-Isopropylmalate -> CO2 + NADH + 4MOP in the cytosol. 3-isopropylmalate dehydrogenase (EC 1.1.1.85), encoded by TRUNC_070__k141_21507_22.